Carnobacterium_maltaromaticum_A41_bc85_testmultiplegenomes (TheMEMOLab/SalmonMicrobialGenomeAtlas_SMGA): Reactions with no subsystem (part 2 of 3)
Organism: Carnobacterium maltaromaticum
267 reactions and 295 genes.

- H2O + 2-octadec-11-enoyl-sn-glycerol 3-phosphate <=> 2 H+ + Glycerol 3-phosphate + Octadecenoate (n-C18:1) in the cytosol. Lysophospholipase L2 2 acylglycerophosphotidate n C18 1 (EC 3.1.1.5), encoded by Carnobacterium_maltaromaticum_A41_bc85__testmultiplegenomes.RAST.CDS.104.
- Glycerol 3-phosphate + CDP-1,2-didodecanoylglycerol <=> CMP + Phosphatidylglycerophosphate (didodecanoyl, n-C12:0) in the cytosol. Phosphatidylglycerol synthase n C12 0 (EC 2.7.8.5), encoded by Carnobacterium_maltaromaticum_A41_bc85__testmultiplegenomes.RAST.CDS.2475.
- Glycerol 3-phosphate + CDP-1,2-ditetradecanoylglycerol <=> CMP + Phosphatidylglycerophosphate (ditetradecanoyl, n-C14:0) in the cytosol. Phosphatidylglycerol synthase n C14 0 (EC 2.7.8.5), encoded by Carnobacterium_maltaromaticum_A41_bc85__testmultiplegenomes.RAST.CDS.2475.
- Glycerol 3-phosphate + CDP-1,2-ditetradec-7-enoylglycerol <=> CMP + Phosphatidylglycerophosphate (ditetradec-7-enoyl, n-C14:1) in the cytosol. Phosphatidylglycerol synthase n C14 1 (EC 2.7.8.5), encoded by Carnobacterium_maltaromaticum_A41_bc85__testmultiplegenomes.RAST.CDS.2475.
- Glycerol 3-phosphate + CDP-1,2-dihexadecanoylglycerol <=> CMP + Phosphatidylglycerophosphate (dihexadecanoyl, n-C16:0) in the cytosol. Phosphatidylglycerol synthase n C16 0 (EC 2.7.8.5), encoded by Carnobacterium_maltaromaticum_A41_bc85__testmultiplegenomes.RAST.CDS.2475.
- Glycerol 3-phosphate + CDP-1,2-dihexadec-9-enoylglycerol <=> CMP + Phosphatidylglycerophosphate (dihexadec-9-enoyl, n-C16:1) in the cytosol. Phosphatidylglycerol synthase n C16 1 (EC 2.7.8.5), encoded by Carnobacterium_maltaromaticum_A41_bc85__testmultiplegenomes.RAST.CDS.2475.
- Glycerol 3-phosphate + CDP-1,2-dioctadecanoylglycerol <=> CMP + Phosphatidylglycerophosphate (dioctadecanoyl, n-C18:0) in the cytosol. Phosphatidylglycerol synthase n C18 0 (EC 2.7.8.5), encoded by Carnobacterium_maltaromaticum_A41_bc85__testmultiplegenomes.RAST.CDS.2475.
- H2O + Phosphatidylglycerophosphate (dioctadecanoyl, n-C18:0) => Phosphate + H+ + Phosphatidylglycerol (dioctadecanoyl, n-C18:0) in the cytosol. phosphatidylglycerol phosphate phosphatase periplasm n C18 0 (EC 3.1.3.27), encoded by unknown gene.
- 2 Phosphatidylglycerol (dioctadecanoyl, n-C18:0) => Glycerol + Cardiolipin (tetraoctadecanoyl, n-C18:0) in the cytosol. stearoyl cardiolipin synthase, encoded by unknown gene.
- Glycerol 3-phosphate + CDP-1,2-dioctadec-11-enoylglycerol <=> CMP + Phosphatidylglycerophosphate (dioctadec-11-enoyl, n-C18:1) in the cytosol. Phosphatidylglycerol synthase n C18 1 (EC 2.7.8.5), encoded by Carnobacterium_maltaromaticum_A41_bc85__testmultiplegenomes.RAST.CDS.2475.
- Glycerol 3-phosphate + cdpdihpdecg <=> CMP + pgpi17 in the cytosol. isoheptadecanoyl CDPdiacylglycerol sn glycerol 3 phosphate 3 phosphatidyltransferase (EC 2.7.8.5), encoded by Carnobacterium_maltaromaticum_A41_bc85__testmultiplegenomes.RAST.CDS.2475.
- Glycerol 3-phosphate + cdpdaihpdecg <=> CMP + pgpai17 in the cytosol. anteisoheptadecanoyl CDPdiacylglycerol sn glycerol 3 phosphate 3 phosphatidyltransferase (EC 2.7.8.5), encoded by Carnobacterium_maltaromaticum_A41_bc85__testmultiplegenomes.RAST.CDS.2475.
- Glycerol 3-phosphate + cdpditdecg <=> CMP + pgpi14 in the cytosol. isotetradecanoyl CDPdiacylglycerol sn glycerol 3 phosphate 3 phosphatidyltransferase (EC 2.7.8.5), encoded by Carnobacterium_maltaromaticum_A41_bc85__testmultiplegenomes.RAST.CDS.2475.
- Glycerol 3-phosphate + cdpdipdecg <=> CMP + pgpi15 in the cytosol. isopentadecanoyl CDPdiacylglycerol sn glycerol 3 phosphate 3 phosphatidyltransferase (EC 2.7.8.5), encoded by Carnobacterium_maltaromaticum_A41_bc85__testmultiplegenomes.RAST.CDS.2475.
- Glycerol 3-phosphate + cdpdaipdecg <=> CMP + pgpai15 in the cytosol. anteisopentadecanoyl CDPdiacylglycerol sn glycerol 3 phosphate 3 phosphatidyltransferase (EC 2.7.8.5), encoded by Carnobacterium_maltaromaticum_A41_bc85__testmultiplegenomes.RAST.CDS.2475.
- Glycerol 3-phosphate + cdpdihdecg <=> CMP + pgpi16 in the cytosol. isohexadecanoyl CDPdiacylglycerol sn glycerol 3 phosphate 3 phosphatidyltransferase (EC 2.7.8.5), encoded by Carnobacterium_maltaromaticum_A41_bc85__testmultiplegenomes.RAST.CDS.2475.
- H2O + 1-Acyl-sn-glycero-3-phosphoglycerol (n-C18:1) <=> H+ + Glycerophosphoglycerol + Octadecenoate (n-C18:1) in the cytosol. Lysophospholipase L1 2 acylglycerophosphoglycerol n C18 1 periplasm (EC 3.1.1.5), encoded by Carnobacterium_maltaromaticum_A41_bc85__testmultiplegenomes.RAST.CDS.104.
- H2O + 1-Acyl-sn-glycero-3-phosphoglycerol (n-C14:0) <=> H+ + Tetradecanoate (n-C14:0) + Glycerophosphoglycerol in the cytosol. Lysophospholipase L1 2 acylglycerophosphoglycerol n C14 0 periplasm (EC 3.1.1.5), encoded by Carnobacterium_maltaromaticum_A41_bc85__testmultiplegenomes.RAST.CDS.104.
- H2O + 1-Acyl-sn-glycero-3-phosphoglycerol (n-C14:1) <=> H+ + Tetradecenoate (n-C14:1) + Glycerophosphoglycerol in the cytosol. Lysophospholipase L1 2 acylglycerophosphoglycerol n C14 1 periplasm (EC 3.1.1.5), encoded by Carnobacterium_maltaromaticum_A41_bc85__testmultiplegenomes.RAST.CDS.104.
- H2O + 1-Acyl-sn-glycero-3-phosphoglycerol (n-C16:0) <=> H+ + Hexadecanoate (n-C16:0) + Glycerophosphoglycerol in the cytosol. Lysophospholipase L1 2 acylglycerophosphoglycerol n C16 0 periplasm (EC 3.1.1.5), encoded by Carnobacterium_maltaromaticum_A41_bc85__testmultiplegenomes.RAST.CDS.104.
- H2O + 1-Acyl-sn-glycero-3-phosphoglycerol (n-C16:1) <=> H+ + Hexadecenoate (n-C16:1) + Glycerophosphoglycerol in the cytosol. Lysophospholipase L1 2 acylglycerophosphoglycerol n C16 1 periplasm (EC 3.1.1.5), encoded by Carnobacterium_maltaromaticum_A41_bc85__testmultiplegenomes.RAST.CDS.104.
- H2O + 1-Acyl-sn-glycero-3-phosphoglycerol (n-C18:0) <=> H+ + Glycerophosphoglycerol + Octadecanoate (n-C18:0) in the cytosol. Lysophospholipase L1 2 acylglycerophosphoglycerol n C18 0 periplasm (EC 3.1.1.5), encoded by Carnobacterium_maltaromaticum_A41_bc85__testmultiplegenomes.RAST.CDS.104.
- H2O + 2-Acyl-sn-glycero-3-phosphoglycerol (n-C14:0) <=> H+ + Tetradecanoate (n-C14:0) + Glycerophosphoglycerol in the cytosol. Lysophospholipase L2 2 acylglycerophosphoglycerol n C14 0 (EC 3.1.1.5), encoded by Carnobacterium_maltaromaticum_A41_bc85__testmultiplegenomes.RAST.CDS.104.
- H2O + 2-Acyl-sn-glycero-3-phosphoglycerol (n-C16:0) <=> H+ + Hexadecanoate (n-C16:0) + Glycerophosphoglycerol in the cytosol. Lysophospholipase L2 2 acylglycerophosphoglycerol n C16 0 (EC 3.1.1.5), encoded by Carnobacterium_maltaromaticum_A41_bc85__testmultiplegenomes.RAST.CDS.104.
- H2O + 2-Acyl-sn-glycero-3-phosphoglycerol (n-C16:1) <=> H+ + Hexadecenoate (n-C16:1) + Glycerophosphoglycerol in the cytosol. Lysophospholipase L2 2 acylglycerophosphoglycerol n C16 1 (EC 3.1.1.5), encoded by Carnobacterium_maltaromaticum_A41_bc85__testmultiplegenomes.RAST.CDS.104.
- H2O + 2-Acyl-sn-glycero-3-phosphoglycerol (n-C18:0) <=> H+ + Glycerophosphoglycerol + Octadecanoate (n-C18:0) in the cytosol. Lysophospholipase L2 2 acylglycerophosphoglycerol n C18 0 (EC 3.1.1.5), encoded by Carnobacterium_maltaromaticum_A41_bc85__testmultiplegenomes.RAST.CDS.104.
- H2O + 2-Acyl-sn-glycero-3-phosphoglycerol (n-C18:1) <=> H+ + Glycerophosphoglycerol + Octadecenoate (n-C18:1) in the cytosol. Lysophospholipase L2 2 acylglycerophosphoglycerol n C18 1 (EC 3.1.1.5), encoded by Carnobacterium_maltaromaticum_A41_bc85__testmultiplegenomes.RAST.CDS.104.
- H2O + 2-Acyl-sn-glycero-3-phosphoethanolamine (n-C18:1) <=> H+ + Sn-Glycero-3-phosphoethanolamine + Octadecenoate (n-C18:1) in the cytosol. Lysophospholipase L2 2 acylglycerophosphoethanolamine n C18 1 (EC 3.1.1.5), encoded by Carnobacterium_maltaromaticum_A41_bc85__testmultiplegenomes.RAST.CDS.104.
- H2O + 1-Acyl-sn-glycero-3-phosphoethanolamine (n-C14:0) <=> H+ + Sn-Glycero-3-phosphoethanolamine + Tetradecanoate (n-C14:0) in the cytosol. Lysophospholipase L1 2 acylglycerophosphoethanolamine n C14 0 periplasm (EC 3.1.1.5), encoded by Carnobacterium_maltaromaticum_A41_bc85__testmultiplegenomes.RAST.CDS.104.
- H2O + 1-Acyl-sn-glycero-3-phosphoethanolamine (n-C14:1) <=> H+ + Sn-Glycero-3-phosphoethanolamine + Tetradecenoate (n-C14:1) in the cytosol. Lysophospholipase L1 2 acylglycerophosphoethanolamine n C14 1 periplasm (EC 3.1.1.5), encoded by Carnobacterium_maltaromaticum_A41_bc85__testmultiplegenomes.RAST.CDS.104.
- H2O + 1-Acyl-sn-glycero-3-phosphoethanolamine (n-C16:0) <=> H+ + Hexadecanoate (n-C16:0) + Sn-Glycero-3-phosphoethanolamine in the cytosol. Lysophospholipase L1 2 acylglycerophosphoethanolamine n C16 0 periplasm (EC 3.1.1.5), encoded by Carnobacterium_maltaromaticum_A41_bc85__testmultiplegenomes.RAST.CDS.104.
- H2O + 1-Acyl-sn-glycero-3-phosphoethanolamine (n-C16:1) <=> H+ + Sn-Glycero-3-phosphoethanolamine + Hexadecenoate (n-C16:1) in the cytosol. Lysophospholipase L1 2 acylglycerophosphoethanolamine n C16 1 periplasm (EC 3.1.1.5), encoded by Carnobacterium_maltaromaticum_A41_bc85__testmultiplegenomes.RAST.CDS.104.
- H2O + 2-Acyl-sn-glycero-3-phosphoethanolamine (n-C14:0) <=> H+ + Sn-Glycero-3-phosphoethanolamine + Tetradecanoate (n-C14:0) in the cytosol. Lysophospholipase L2 2 acylglycerophosphoethanolamine n C14 0 (EC 3.1.1.5), encoded by Carnobacterium_maltaromaticum_A41_bc85__testmultiplegenomes.RAST.CDS.104.
- H2O + 2-Acyl-sn-glycero-3-phosphoethanolamine (n-C16:0) <=> H+ + Hexadecanoate (n-C16:0) + Sn-Glycero-3-phosphoethanolamine in the cytosol. Lysophospholipase L2 2 acylglycerophosphoethanolamine n C16 0 (EC 3.1.1.5), encoded by Carnobacterium_maltaromaticum_A41_bc85__testmultiplegenomes.RAST.CDS.104.
- H2O + 2-Acyl-sn-glycero-3-phosphoethanolamine (n-C16:1) <=> H+ + Sn-Glycero-3-phosphoethanolamine + Hexadecenoate (n-C16:1) in the cytosol. Lysophospholipase L2 2 acylglycerophosphoethanolamine n C16 1 (EC 3.1.1.5), encoded by Carnobacterium_maltaromaticum_A41_bc85__testmultiplegenomes.RAST.CDS.104.
- H2O + 2-Acyl-sn-glycero-3-phosphoethanolamine (n-C18:0) <=> H+ + Sn-Glycero-3-phosphoethanolamine + Octadecanoate (n-C18:0) in the cytosol. Lysophospholipase L2 2 acylglycerophosphoethanolamine n C18 0 (EC 3.1.1.5), encoded by Carnobacterium_maltaromaticum_A41_bc85__testmultiplegenomes.RAST.CDS.104.
- ATP + ACP + Hexadecenoate (n-C16:1) => 2 H+ + Diphosphate + AMP + Cis-hexadec-9-enoyl-[acyl-carrier protein] (n-C16:1) in the cytosol. acyl acyl carrier protein synthetase n C16 1 (EC 6.2.1.20), encoded by Carnobacterium_maltaromaticum_A41_bc85__testmultiplegenomes.RAST.CDS.1754 or Carnobacterium_maltaromaticum_A41_bc85__testmultiplegenomes.RAST.CDS.2389.
- ATP + CoA + Hexadecenoate (n-C16:1) => Diphosphate + AMP + Hexadecenoyl-CoA (n-C16:1CoA) in the cytosol. fatty acid CoA ligase hexadecenoate peroxisomal, encoded by Carnobacterium_maltaromaticum_A41_bc85__testmultiplegenomes.RAST.CDS.204.
- ATP + CoA + Octadecenoate (n-C18:1) => Diphosphate + AMP + Octadecenoyl-CoA (n-C18:1CoA) in the cytosol. fatty acid CoA ligase octadecenoate, encoded by Carnobacterium_maltaromaticum_A41_bc85__testmultiplegenomes.RAST.CDS.204.
- L-Serine + L-Homocysteine <=> H2O + L-Cystathionine in the cytosol. L Serine hydro lyase adding homocysteine (EC 4.2.1.22), encoded by Carnobacterium_maltaromaticum_A41_bc85__testmultiplegenomes.RAST.CDS.87.
- H2O + L-Cystathionine => Pyruvate + Ammonium + L-Homocysteine in the cytosol. Cystathionine L homocysteine lyase deaminating (EC 4.4.1.8), encoded by Carnobacterium_maltaromaticum_A41_bc85__testmultiplegenomes.RAST.CDS.1237.
- L-Serine + CDP-1,2-dioctadecanoylglycerol => 2 H+ + CMP + Phosphatidylserine (dioctadecanoyl, n-C18:0) in the cytosol. Phosphatidylserine syntase n C18 0 (EC 2.7.8.8), encoded by unknown gene.
- 2 H+ + Phosphatidylserine (dioctadecanoyl, n-C18:0) => CO2 + Phosphatidylethanolamine (dioctadecanoyl, n-C18:0) in the cytosol. Phosphatidylserine decarboxylase n C18 0 (EC 4.1.1.65), encoded by unknown gene.
- Palmitoyl-ACP (n-C16:0ACP) + Malonyl-[acyl-carrier protein] => CO2 + ACP + 3ooctdecACP in the cytosol. 3 Oxooctodecanoyl ACP malonyl acyl carrier protein C acyltransferase decarboxylating (EC 2.3.1.0), encoded by Carnobacterium_maltaromaticum_A41_bc85__testmultiplegenomes.RAST.CDS.2384.
- H+ + NADPH + 3ooctdecACP <=> NADP+ + 3hoctdecACP in the cytosol. 3 Hydroxyoctodecanoyl ACP NADP plus oxidoreductase (EC 1.1.1.0), encoded by Carnobacterium_maltaromaticum_A41_bc85__testmultiplegenomes.RAST.CDS.2385 or Carnobacterium_maltaromaticum_A41_bc85__testmultiplegenomes.RAST.CDS.2386.
- 3hoctdecACP <=> H2O + Trans-octadec-2-enoyl-[acyl-carrier protein] in the cytosol. trans Octodec 2 enoyl ACP hydro lyase (EC 4.2.1.0), encoded by Carnobacterium_maltaromaticum_A41_bc85__testmultiplegenomes.RAST.CDS.2382.
- (R)-3-Hydroxyoctadecanoyl-[acyl-carrier protein] <=> H2O + Trans-octadec-2-enoyl-[acyl-carrier protein] in the cytosol. 3 hydroxyacyl acyl carrier protein dehydratase n C18 0 (EC 4.2.1.61), encoded by Carnobacterium_maltaromaticum_A41_bc85__testmultiplegenomes.RAST.CDS.2382.
- H+ + NADH + Trans-octadec-2-enoyl-[acyl-carrier protein] <=> NAD+ + Octadecanoyl-ACP (n-C18:0ACP) in the cytosol. enoyl acyl carrier protein reductase NADH n C18 0 (EC 1.3.1.9), encoded by (Carnobacterium_maltaromaticum_A41_bc85__testmultiplegenomes.RAST.CDS.1047 or Carnobacterium_maltaromaticum_A41_bc85__testmultiplegenomes.RAST.CDS.2388) or (Carnobacterium_maltaromaticum_A41_bc85__testmultiplegenomes.RAST.CDS.2786 or Carnobacterium_maltaromaticum_A41_bc85__testmultiplegenomes.RAST.CDS.2787).
- 2 H+ + 2 Reduced ferredoxin <=> Hydrogen + 2 Oxidized ferredoxin in the cytosol. hydrogen ferredoxin oxidoreductase (EC 1.12.7.2, 1.12.99.-), encoded by (Carnobacterium_maltaromaticum_A41_bc85__testmultiplegenomes.RAST.CDS.1038 or Carnobacterium_maltaromaticum_A41_bc85__testmultiplegenomes.RAST.CDS.1037) or Carnobacterium_maltaromaticum_A41_bc85__testmultiplegenomes.RAST.CDS.2021 or (Carnobacterium_maltaromaticum_A41_bc85__testmultiplegenomes.RAST.CDS.2010 or Carnobacterium_maltaromaticum_A41_bc85__testmultiplegenomes.RAST.CDS.2009) or Carnobacterium_maltaromaticum_A41_bc85__testmultiplegenomes.RAST.CDS.2011.
- H+ + CO2 + Acetyl-CoA + Reduced ferredoxin => Pyruvate + CoA + Oxidized ferredoxin in the cytosol. pyruvate ferredoxin oxidoreductase (EC 1.2.7.1), encoded by Carnobacterium_maltaromaticum_A41_bc85__testmultiplegenomes.RAST.CDS.3533 or Carnobacterium_maltaromaticum_A41_bc85__testmultiplegenomes.RAST.CDS.3534 or Carnobacterium_maltaromaticum_A41_bc85__testmultiplegenomes.RAST.CDS.3532.
- (R)-3-hydroxy-cis-dodec-5-enoyl-[acyl-carrier protein] <=> H2O + Trans-3-cis-5-dodecenoyl-[acyl-carrier protein] in the cytosol. 3 hydroxyacyl acyl carrier protein dehydratase n C12 1 (EC 4.2.1.61), encoded by Carnobacterium_maltaromaticum_A41_bc85__testmultiplegenomes.RAST.CDS.2382.
- (R)-3-hydroxy-cis-myristol-7-eoyl-[acyl-carrier protein] <=> H2O + Trans-3-cis-7-myristoleoyl-[acyl-carrier protein] in the cytosol. 3 hydroxyacyl acyl carrier protein dehydratase n C14 1 (EC 4.2.1.61), encoded by Carnobacterium_maltaromaticum_A41_bc85__testmultiplegenomes.RAST.CDS.2382.
- H2O + N-Acetyl-D-glucosamine(anhydrous)N-Acetylmuramyl-tripeptide <=> L-alanine-D-glutamate-meso-2,6-diaminoheptanedioate + N-Acetyl-D-glucosamine(anhydrous)N-Acetylmuramic acid in the cytosol. N Acetyl D glucosamineanhydrousN Acetylmuramyl tripeptide amidase periplasm, encoded by Carnobacterium_maltaromaticum_A41_bc85__testmultiplegenomes.RAST.CDS.2114 or Carnobacterium_maltaromaticum_A41_bc85__testmultiplegenomes.RAST.CDS.1024 or Carnobacterium_maltaromaticum_A41_bc85__testmultiplegenomes.RAST.CDS.805 or Carnobacterium_maltaromaticum_A41_bc85__testmultiplegenomes.RAST.CDS.3527 or Carnobacterium_maltaromaticum_A41_bc85__testmultiplegenomes.RAST.CDS.3699 or Carnobacterium_maltaromaticum_A41_bc85__testmultiplegenomes.RAST.CDS.3152.
- H2O + 1,6-anhydrous-N-Acetylmuramyl-tripeptide <=> L-alanine-D-glutamate-meso-2,6-diaminoheptanedioate + 1,6-anhydrous-N-Acetylmuramate in the cytosol. anhydrous N Acetylmuramyl tripeptide amidase, encoded by Carnobacterium_maltaromaticum_A41_bc85__testmultiplegenomes.RAST.CDS.805 or Carnobacterium_maltaromaticum_A41_bc85__testmultiplegenomes.RAST.CDS.2114 or Carnobacterium_maltaromaticum_A41_bc85__testmultiplegenomes.RAST.CDS.1024 or Carnobacterium_maltaromaticum_A41_bc85__testmultiplegenomes.RAST.CDS.3527 or Carnobacterium_maltaromaticum_A41_bc85__testmultiplegenomes.RAST.CDS.3699 or Carnobacterium_maltaromaticum_A41_bc85__testmultiplegenomes.RAST.CDS.3152.
- H2O + 1,6-anhydrous-N-Acetylmuramyl-tetrapeptide <=> 1,6-anhydrous-N-Acetylmuramate + L-alanine-D-glutamate-meso-2,6-diaminoheptanedioate-D-alanine in the cytosol. anhydrous N Acetylmuramyl tetrapeptide amidase, encoded by Carnobacterium_maltaromaticum_A41_bc85__testmultiplegenomes.RAST.CDS.2114 or Carnobacterium_maltaromaticum_A41_bc85__testmultiplegenomes.RAST.CDS.3527 or Carnobacterium_maltaromaticum_A41_bc85__testmultiplegenomes.RAST.CDS.1024 or Carnobacterium_maltaromaticum_A41_bc85__testmultiplegenomes.RAST.CDS.805 or Carnobacterium_maltaromaticum_A41_bc85__testmultiplegenomes.RAST.CDS.3699 or Carnobacterium_maltaromaticum_A41_bc85__testmultiplegenomes.RAST.CDS.3152.
- ATP + H2O + 1,6-anhydrous-N-Acetylmuramate => ADP + N-acetylmuramate 6-phosphate in the cytosol. 1 6 anhydrous N Acetylmuramate kinase, encoded by Carnobacterium_maltaromaticum_A41_bc85__testmultiplegenomes.RAST.CDS.793 or Carnobacterium_maltaromaticum_A41_bc85__testmultiplegenomes.RAST.CDS.794.
- ATP + 1,2-Diacyl-sn-glycerol (didodecanoyl, n-C12:0) => ADP + 1,2-didodecanoyl-sn-glycerol 3-phosphate in the cytosol. diacylglycerol kinase n C12 0 (EC 2.7.1.107), encoded by Carnobacterium_maltaromaticum_A41_bc85__testmultiplegenomes.RAST.CDS.2079.
- CTP + 1,2-didodecanoyl-sn-glycerol 3-phosphate => H+ + Diphosphate + CDP-1,2-didodecanoylglycerol in the cytosol. CDP diacylglycerol synthetase n C12 0 (EC 2.7.7.41), encoded by Carnobacterium_maltaromaticum_A41_bc85__testmultiplegenomes.RAST.CDS.2263.
- ATP + 1,2-Diacyl-sn-glycerol (ditetradecanoyl, n-C14:0) => ADP + 1,2-ditetradecanoyl-sn-glycerol 3-phosphate in the cytosol. diacylglycerol kinase n C14 0 (EC 2.7.1.107), encoded by Carnobacterium_maltaromaticum_A41_bc85__testmultiplegenomes.RAST.CDS.2079.
- CTP + 1,2-ditetradecanoyl-sn-glycerol 3-phosphate => H+ + Diphosphate + CDP-1,2-ditetradecanoylglycerol in the cytosol. CDP diacylglycerol synthetase n C14 0 (EC 2.7.7.41), encoded by Carnobacterium_maltaromaticum_A41_bc85__testmultiplegenomes.RAST.CDS.2263.
- ATP + 1,2-Diacyl-sn-glycerol (ditetradec-7-enoyl, n-C14:1) => ADP + 1,2-ditetradec-7-enoyl-sn-glycerol 3-phosphate in the cytosol. diacylglycerol kinase n C14 1 (EC 2.7.1.107), encoded by Carnobacterium_maltaromaticum_A41_bc85__testmultiplegenomes.RAST.CDS.2079.
- CTP + 1,2-ditetradec-7-enoyl-sn-glycerol 3-phosphate => H+ + Diphosphate + CDP-1,2-ditetradec-7-enoylglycerol in the cytosol. CDP diacylglycerol synthetase n C14 1 (EC 2.7.7.41), encoded by Carnobacterium_maltaromaticum_A41_bc85__testmultiplegenomes.RAST.CDS.2263.
- ATP + 1,2-Diacyl-sn-glycerol (dihexadecanoyl, n-C16:0) => ADP + 1,2-dihexadecanoyl-sn-glycerol 3-phosphate in the cytosol. diacylglycerol kinase n C16 0 (EC 2.7.1.107), encoded by Carnobacterium_maltaromaticum_A41_bc85__testmultiplegenomes.RAST.CDS.2079.
- CTP + 1,2-dihexadecanoyl-sn-glycerol 3-phosphate => H+ + Diphosphate + CDP-1,2-dihexadecanoylglycerol in the cytosol. CDP diacylglycerol synthetase n C16 0 (EC 2.7.7.41), encoded by Carnobacterium_maltaromaticum_A41_bc85__testmultiplegenomes.RAST.CDS.2263.
- ATP + 1,2-Diacyl-sn-glycerol (dihexadec-9-enoyl, n-C16:1) => ADP + 1,2-dihexadec-9-enoyl-sn-glycerol 3-phosphate in the cytosol. diacylglycerol kinase n C16 1 (EC 2.7.1.107), encoded by Carnobacterium_maltaromaticum_A41_bc85__testmultiplegenomes.RAST.CDS.2079.
- CTP + 1,2-dihexadec-9-enoyl-sn-glycerol 3-phosphate => H+ + Diphosphate + CDP-1,2-dihexadec-9-enoylglycerol in the cytosol. CDP diacylglycerol synthetase n C16 1 (EC 2.7.7.41), encoded by Carnobacterium_maltaromaticum_A41_bc85__testmultiplegenomes.RAST.CDS.2263.
- ATP + 1,2-Diacyl-sn-glycerol (dioctadecanoyl, n-C18:0) => ADP + 1,2-dioctadecanoyl-sn-glycerol 3-phosphate in the cytosol. diacylglycerol kinase n C18 0 (EC 2.7.1.107), encoded by Carnobacterium_maltaromaticum_A41_bc85__testmultiplegenomes.RAST.CDS.2079.
- CTP + 1,2-dioctadecanoyl-sn-glycerol 3-phosphate => H+ + Diphosphate + CDP-1,2-dioctadecanoylglycerol in the cytosol. CDP diacylglycerol synthetase n C18 0 (EC 2.7.7.41), encoded by Carnobacterium_maltaromaticum_A41_bc85__testmultiplegenomes.RAST.CDS.2263.
- ATP + 1,2-Diacyl-sn-glycerol (dioctadec-11-enoyl, n-C18:1) <=> ADP + 1,2-dioctadec-11-enoyl-sn-glycerol 3-phosphate in the cytosol. diacylglycerol kinase n C18 1 (EC 2.7.1.107), encoded by Carnobacterium_maltaromaticum_A41_bc85__testmultiplegenomes.RAST.CDS.2079.
- CTP + 1,2-dioctadec-11-enoyl-sn-glycerol 3-phosphate => H+ + Diphosphate + CDP-1,2-dioctadec-11-enoylglycerol in the cytosol. CDP diacylglycerol synthetase n C18 1 (EC 2.7.7.41), encoded by Carnobacterium_maltaromaticum_A41_bc85__testmultiplegenomes.RAST.CDS.2263.
- Enterochelin + Iron (Fe3+) => Fe-enterobactin in the extracellular space. enterobactin FeIII binding spontaneous, encoded by unknown gene.
- ATP + Heptosyl-heptosyl-kdo2-lipidA => ADP + 4 H+ + Phospho-heptosyl-heptosyl-kdo2-lipidA in the cytosol. LPS heptose kinase I LPS core synthesis, encoded by unknown gene.
- ADP-L-glycero-D-manno-heptose + Phospho-heptosyl-heptosyl-kdo2-lipidA => ADP + Heptosyl-phospho-heptosyl-heptosyl-kdo2-lipidA in the cytosol. heptosyltransferase III LPS core synthesis, encoded by unknown gene.
- ATP + Heptosyl-phospho-heptosyl-heptosyl-kdo2-lipidA => ADP + H+ + Phospho-heptosyl-phospho-heptosyl-heptosyl-kdo2-lipidA in the cytosol. LPS heptose kinase II LPS core synthesis, encoded by unknown gene.
- CMP-3-deoxy-D-manno-octulosonate + Phospho-heptosyl-phospho-heptosyl-heptosyl-kdo2-lipidA => H+ + CMP + Kdo-phospho-heptosyl-phospho-heptosyl-heptosyl-kdo2-lipidA in the cytosol. 3 deoxy D manno octulosonic acid transferase III LPS core biosynthesis, encoded by unknown gene.
- 4 H+ + DTDP-L-rhamnose + Kdo-phospho-heptosyl-phospho-heptosyl-heptosyl-kdo2-lipidA => DTDP + Inner core oligosaccharide lipid A (E coli) in the cytosol. rhamnosyltransferase I LPS core biosynthesis, encoded by unknown gene.
- UDPglucose + Inner core oligosaccharide lipid A (E coli) => 4 H+ + UDP + Glucosyl-inner core oligosaccharide lipid A in the cytosol. glucosyltransferase I LPS core synthesis, encoded by unknown gene.
- UDPglucose + Glucosyl-inner core oligosaccharide lipid A => UDP + Galactosyl-glucosyl-inner core oligosaccharide lipid A in the cytosol. galactosyltransferase I LPS core synthesis, encoded by unknown gene.
- UDPglucose + Galactosyl-glucosyl-inner core oligosaccharide lipid A => UDP + Glucosyl-galactosyl-glucosyl-inner core oligosaccharide lipid A in the cytosol. glucosyltransferase II LPS core synthesis, encoded by unknown gene.
- UDPglucose + Glucosyl-galactosyl-glucosyl-inner core oligosaccharide lipid A => UDP + Glucosyl-glucosyl-galactosyl-glucosyl-inner core oligosaccharide lipid A in the cytosol. glucosyltransferase III LPS core synthesis, encoded by unknown gene.
- ADP-L-glycero-D-manno-heptose + Glucosyl-glucosyl-galactosyl-glucosyl-inner core oligosaccharide lipid A => ADP + Core oligosaccharide lipid A in the cytosol. heptosyltransferase IV LPS core synthesis, encoded by unknown gene.
- L-Lactate + Ubiquinone-8 => Pyruvate + Ubiquinol-8 in the cytosol. lactate oxidation (EC 1.1.2.3), encoded by Carnobacterium_maltaromaticum_A41_bc85__testmultiplegenomes.RAST.CDS.942 or Carnobacterium_maltaromaticum_A41_bc85__testmultiplegenomes.RAST.CDS.756 or Carnobacterium_maltaromaticum_A41_bc85__testmultiplegenomes.RAST.CDS.575 or Carnobacterium_maltaromaticum_A41_bc85__testmultiplegenomes.RAST.CDS.1624 or Carnobacterium_maltaromaticum_A41_bc85__testmultiplegenomes.RAST.CDS.941 or Carnobacterium_maltaromaticum_A41_bc85__testmultiplegenomes.RAST.CDS.1623 or Carnobacterium_maltaromaticum_A41_bc85__testmultiplegenomes.RAST.CDS.574.
- H2O + 2-tetradec-7-enoyl-sn-glycerol 3-phosphate => 2 H+ + Glycerol 3-phosphate + Tetradecenoate (n-C14:1) in the cytosol. Lysophospholipase L2 2 acylglycerophosphotidate n C14 1 (EC 3.1.1.5), encoded by Carnobacterium_maltaromaticum_A41_bc85__testmultiplegenomes.RAST.CDS.104.
- H2O + 2-Acyl-sn-glycero-3-phosphoethanolamine (n-C14:1) => H+ + Sn-Glycero-3-phosphoethanolamine + Tetradecenoate (n-C14:1) in the cytosol. Lysophospholipase L2 2 acylglycerophosphoethanolamine n C14 1 (EC 3.1.1.5), encoded by Carnobacterium_maltaromaticum_A41_bc85__testmultiplegenomes.RAST.CDS.104.
- H2O + 2-Acyl-sn-glycero-3-phosphoglycerol (n-C14:1) => H+ + Tetradecenoate (n-C14:1) + Glycerophosphoglycerol in the cytosol. Lysophospholipase L2 2 acylglycerophosphoglycerol n C14 1 (EC 3.1.1.5), encoded by Carnobacterium_maltaromaticum_A41_bc85__testmultiplegenomes.RAST.CDS.104.
- H2O + Two disacharide linked murein units, pentapeptide crosslinked tetrapeptide (A2pm->D-ala) (middle of chain) <=> D-Alanine + Two disacharide linked murein units, tetrapeptide corsslinked tetrapeptide (A2pm->D-ala) (middle of chain) in the cytosol. murein D D carboxypeptidase murein5px4p periplasm (EC 3.4.16.4), encoded by Carnobacterium_maltaromaticum_A41_bc85__testmultiplegenomes.RAST.CDS.257 or Carnobacterium_maltaromaticum_A41_bc85__testmultiplegenomes.RAST.CDS.945 or Carnobacterium_maltaromaticum_A41_bc85__testmultiplegenomes.RAST.CDS.25 or Carnobacterium_maltaromaticum_A41_bc85__testmultiplegenomes.RAST.CDS.1022.
- H2O + Two linked disacharide pentapeptide and tetrapeptide murein units (uncrosslinked, middle of chain) <=> D-Alanine + Two linked disacharide tetrapeptide murein units (uncrosslinked, middle of chain) in the cytosol. murein D D carboxypeptidase murein5p4p periplasm (EC 3.4.16.4), encoded by Carnobacterium_maltaromaticum_A41_bc85__testmultiplegenomes.RAST.CDS.945 or Carnobacterium_maltaromaticum_A41_bc85__testmultiplegenomes.RAST.CDS.25 or Carnobacterium_maltaromaticum_A41_bc85__testmultiplegenomes.RAST.CDS.1022 or Carnobacterium_maltaromaticum_A41_bc85__testmultiplegenomes.RAST.CDS.257.
- H2O + UDP-N-acetylmuramoyl-L-alanyl-D-gamma-glutamyl-meso-2,6-diaminopimelate-D-alanine <=> D-Alanine + UDP-N-acetylmuramoyl-L-alanyl-D-gamma-glutamyl-meso-2,6-diaminopimelate in the cytosol. UDP N acetylmuramoyl L alanyl D gamma glutamyl meso 2 6 diaminopimelate D alanine L D carboxypeptidase, encoded by Carnobacterium_maltaromaticum_A41_bc85__testmultiplegenomes.RAST.CDS.2136 or Carnobacterium_maltaromaticum_A41_bc85__testmultiplegenomes.RAST.CDS.1959 or Carnobacterium_maltaromaticum_A41_bc85__testmultiplegenomes.RAST.CDS.2135.
- 45 ATP + 45 D-Alanine + prl45tca => 90 H+ + 45 Diphosphate + 45 AMP + prl45tcaala in the cytosol. D alanine polyphosphoribitol ligase (EC 6.1.1.13), encoded by Carnobacterium_maltaromaticum_A41_bc85__testmultiplegenomes.RAST.CDS.2582 and (Carnobacterium_maltaromaticum_A41_bc85__testmultiplegenomes.RAST.CDS.2579 or Carnobacterium_maltaromaticum_A41_bc85__testmultiplegenomes.RAST.CDS.2578) and Carnobacterium_maltaromaticum_A41_bc85__testmultiplegenomes.RAST.CDS.2581.
- 24 ATP + 24 D-Alanine + palmtca1 => 48 H+ + 24 Diphosphate + 24 AMP + palmtcaala_D in the cytosol. palmitoyl lipoteichoic acid synthesis n24 unlinked D alanine substituted, encoded by Carnobacterium_maltaromaticum_A41_bc85__testmultiplegenomes.RAST.CDS.2578 or Carnobacterium_maltaromaticum_A41_bc85__testmultiplegenomes.RAST.CDS.2579.
- 24 ATP + 24 D-Alanine + myrstca1 => 50 H+ + 24 Diphosphate + 24 AMP + myrstcaala_D in the cytosol. myristoyl lipoteichoic acid synthesis n24 unlinked D alanine substituted, encoded by Carnobacterium_maltaromaticum_A41_bc85__testmultiplegenomes.RAST.CDS.2578 or Carnobacterium_maltaromaticum_A41_bc85__testmultiplegenomes.RAST.CDS.2579.
- 24 ATP + 24 D-Alanine + sttca1 => 48 H+ + 24 Diphosphate + 24 AMP + sttcaala_D in the cytosol. stearoyl lipoteichoic acid synthesis n24 unlinked D alanine substituted, encoded by Carnobacterium_maltaromaticum_A41_bc85__testmultiplegenomes.RAST.CDS.2579 or Carnobacterium_maltaromaticum_A41_bc85__testmultiplegenomes.RAST.CDS.2578.
- 24 ATP + 24 D-Alanine + i17tca1 => 48 H+ + 24 Diphosphate + 24 AMP + i17tcaala_D in the cytosol. isoheptadecanoyl lipoteichoic acid synthesis n24 unlinked D alanine substituted, encoded by Carnobacterium_maltaromaticum_A41_bc85__testmultiplegenomes.RAST.CDS.2579 or Carnobacterium_maltaromaticum_A41_bc85__testmultiplegenomes.RAST.CDS.2578.
- 24 ATP + 24 D-Alanine + ai17tca1 => 48 H+ + 24 Diphosphate + 24 AMP + ai17tcaala_D in the cytosol. anteisoheptadecanoyl lipoteichoic acid synthesis n24 unlinked D alanine substituted, encoded by Carnobacterium_maltaromaticum_A41_bc85__testmultiplegenomes.RAST.CDS.2578 or Carnobacterium_maltaromaticum_A41_bc85__testmultiplegenomes.RAST.CDS.2579.
- 24 ATP + 24 D-Alanine + i14tca1 => 48 H+ + 24 Diphosphate + 24 AMP + i14tcaala_D in the cytosol. isotetradecanoyl lipoteichoic acid synthesis n24 unlinked D alanine substituted, encoded by Carnobacterium_maltaromaticum_A41_bc85__testmultiplegenomes.RAST.CDS.2579 or Carnobacterium_maltaromaticum_A41_bc85__testmultiplegenomes.RAST.CDS.2578.
- 24 ATP + 24 D-Alanine + i15tca1 => 48 H+ + 24 Diphosphate + 24 AMP + i15tcaala_D in the cytosol. isopentadecanoyl lipoteichoic acid synthesis n24 unlinked D alanine substituted, encoded by Carnobacterium_maltaromaticum_A41_bc85__testmultiplegenomes.RAST.CDS.2578 or Carnobacterium_maltaromaticum_A41_bc85__testmultiplegenomes.RAST.CDS.2579.
- 24 ATP + 24 D-Alanine + ai15tca1 => 47 H+ + 24 Diphosphate + 24 AMP + ai15tcaala_D in the cytosol. anteisopentadecanoyl lipoteichoic acid synthesis n24 unlinked D alanine substituted, encoded by Carnobacterium_maltaromaticum_A41_bc85__testmultiplegenomes.RAST.CDS.2579 or Carnobacterium_maltaromaticum_A41_bc85__testmultiplegenomes.RAST.CDS.2578.
- 24 ATP + 24 D-Alanine + i16tca1 => 48 H+ + 24 Diphosphate + 24 AMP + i16tcaala_D in the cytosol. isohexadecanoyl lipoteichoic acid synthesis n24 unlinked D alanine substituted, encoded by Carnobacterium_maltaromaticum_A41_bc85__testmultiplegenomes.RAST.CDS.2578 or Carnobacterium_maltaromaticum_A41_bc85__testmultiplegenomes.RAST.CDS.2579.
- H2O + Three disacharide linked murein units (tetrapeptide crosslinked tetrapeptide (A2pm->D-ala) & tetrapeptide corsslinked tetrapeptide (A2pm->D-ala)) (middle of chain) <=> Three disacharide linked murein units (tetrapeptide crosslinked tetrapeptide (A2pm->D-ala), one uncrosslinked tetrapaptide) (middle of chain) in the cytosol. murein D D endopeptidase murein4px4px4p periplasm, encoded by Carnobacterium_maltaromaticum_A41_bc85__testmultiplegenomes.RAST.CDS.1022 or Carnobacterium_maltaromaticum_A41_bc85__testmultiplegenomes.RAST.CDS.25 or Carnobacterium_maltaromaticum_A41_bc85__testmultiplegenomes.RAST.CDS.945 or Carnobacterium_maltaromaticum_A41_bc85__testmultiplegenomes.RAST.CDS.257.
- Phosphate + Maltoheptaose => D-Glucose 1-phosphate + Maltohexaose in the cytosol. Maltodextrin phosphorylase maltoheptaose, encoded by unknown gene.
- H+ + NADH + 2-Demethylmenaquinone 8 => NAD+ + 2-Demethylmenaquinol 8 in the cytosol. quinone reductase (EC 1.6.5.2, 1.6.5.3), encoded by Carnobacterium_maltaromaticum_A41_bc85__testmultiplegenomes.RAST.CDS.1939 or Carnobacterium_maltaromaticum_A41_bc85__testmultiplegenomes.RAST.CDS.2741 or Carnobacterium_maltaromaticum_A41_bc85__testmultiplegenomes.RAST.CDS.1095 or Carnobacterium_maltaromaticum_A41_bc85__testmultiplegenomes.RAST.CDS.909 or Carnobacterium_maltaromaticum_A41_bc85__testmultiplegenomes.RAST.CDS.1096.
- H2O + DIMP C10H12N4O7P => Phosphate + Deoxyinosine in the cytosol. 5 nucleotidase dIMP periplasm (EC 3.1.3.5), encoded by Carnobacterium_maltaromaticum_A41_bc85__testmultiplegenomes.RAST.CDS.3083 or Carnobacterium_maltaromaticum_A41_bc85__testmultiplegenomes.RAST.CDS.3082.
- H2O + DTTP => 2 H+ + Diphosphate + DTMP in the cytosol. RXN0 5107c (EC 3.6.1.-), encoded by Carnobacterium_maltaromaticum_A41_bc85__testmultiplegenomes.RAST.CDS.579.